Limonene and pinene degradation in Citrobacter portucalensis
Subsystem of 1639133.19 (emmamglass/ProbioticsAndWomensHealth), a genome-scale metabolic model of Citrobacter portucalensis. It holds 10 reactions and 13 genes.
The model file names no subsystems; reactions are grouped by the subsystem or pathway that their identifiers have in BiGG, VMH, KEGG or MetaCyc, so a group may be only a fragment of its pathway.
Identifiers like sals:SLNWT_0923 are KEGG genes, often of other species, which seem to stand in for this genome's matching genes.

- (+)-Limonene + NADPH + O2 + H+ => Limonene oxide + H2O + NADP in the cytosol. limonene,NADPH:oxygen oxidoreductase (EC 1.14.13.107), encoded by sals:SLNWT_0923 or cmb:CSW64_14700.
- Limonene + NADH + O2 + H+ => (4S)-Limonene-1,2-epoxide + H2O + NAD in the cytosol. (S)-limonene,NADH:oxygen oxidoreductase (EC 1.14.13.107), encoded by sals:SLNWT_0923 or cmb:CSW64_14700.
- NADH + O2 + H+ + (+)-Limonene => H2O + NAD + Limonene oxide in the cytosol. Limonene 1,2-Monooxygenase (EC 1.14.13.107), encoded by sals:SLNWT_0923 or cmb:CSW64_14700.
- NADPH + O2 + H+ + Limonene => H2O + NADP + (4S)-Limonene-1,2-epoxide in the cytosol. (S)-limonene,NADPH:oxygen oxidoreductase (EC 1.14.13.107), encoded by sals:SLNWT_0923 or cmb:CSW64_14700.
- (4S,7R)-4-Isopropenyl-7-methyl-2-oxo-oxepanone + H2O => (3S)-6-Hydroxy-3-isopropenyl-heptanoate + H+ in the cytosol. 4-isopropenyl-7-methyloxepan-2-one lactonohydrolase (EC 3.1.1.83), encoded by kphy:AOZ06_24390 or lmoi:VV02_16325 or aid:CTZ23_00565 or palg:HFP57_06675 or lmoi:VV02_08280 or ome:OLMES_0598.
- cis-2-Methyl-5-isopropylhexa-2,5-dienoyl-CoA + H2O <=> 3-Hydroxy-2,6-dimethyl-5-methylene-heptanoyl-CoA in the cytosol. cis-2-Methyl-5-isopropylhexa-2,5-dienoyl-CoA hydro-lyase (EC 4.2.1.17), encoded by cpot:FOB25_01995 or cpot:FOB25_10780 or cpot:FOB25_18625.
- trans-2-Methyl-5-isopropylhexa-2,5-dienoyl-CoA + H2O <=> 3-Hydroxy-2,6-dimethyl-5-methylene-heptanoyl-CoA in the cytosol. trans-2-Methyl-5-isopropylhexa-2,5-dienoyl-CoA hydro-lyase (EC 4.2.1.17), encoded by cpot:FOB25_01995 or cpot:FOB25_10780 or cpot:FOB25_18625.
- Perillyl alcohol + NAD <=> Perillaldehyde + NADH + H+ in the cytosol. Perillyl-alcohol:NAD+ oxidoreductase (EC 1.1.1.144), encoded by ag:AAC25032.
- (1R,2R,4S)-1-methyl-4-(prop-1-en-2-yl)cyclohexane-1,2-diol => H2O + (4S)-Limonene-1,2-epoxide in the cytosol. limonene-1,2-epoxide hydrolase (EC 3.3.2.8), encoded by rha:RHA1_ro01516.
- Limonene-1,2-diol => Limonene oxide + H2O in the cytosol. limonene-1,2-epoxide hydrolase (EC 3.3.2.8), encoded by rha:RHA1_ro01516.